Cysteine and methionine metabolism in Heyndrickxia coagulans DSM 1 = ATCC 7050
Subsystem of KBase model GCF_000832905.1, a genome-scale metabolic model of Heyndrickxia coagulans DSM 1 = ATCC 7050. It holds 16 reactions and 14 genes.
The model file names no subsystems; reactions are grouped by the subsystem or pathway that their identifiers have in BiGG, VMH, KEGG or MetaCyc, so a group may be only a fragment of its pathway.

reaction | equation | compartment | EC | gene rule | PMID
acetyl-CoA:L-serine O-acetyltransferase | Acetyl-CoA + L-Serine -> CoA + O-Acetyl-L-serine | cytosol | 2.3.1.30 | cysE [BF29_RS11640] | -
O3-acetyl-L-serine:hydrogen-sulfide 2-amino-2-carboxyethyltransferase | H2S + O-Acetyl-L-serine -> Acetate + L-Cysteine | cytosol | 2.5.1.47, 2.5.1.65 | cysK [BF29_RS11370] | -
O-Acetyl-L-homoserine succinate-lyase (adding cysteine) | L-Cysteine + O-Acetyl-L-homoserine <-> Acetate + H+ + Cystathionine | cytosol | 2.5.1.48 | BF29_RS14595 | -
L-Cysteine hydrogen-sulfide-lyase (deaminating; pyruvate-forming) | H2O + L-Cysteine -> NH3 + Pyruvate + H+ + H2S | cytosol | 4.1.99.1, 4.4.1.1, 4.4.1.28 | BF29_RS07785 or (metC [BF29_RS14600] and BF29_RS13370) | -
O4-succinyl-L-homoserine:hydrogen sulfide S-(3-amino-3-carboxypropyl)transferase | H2S + O-Succinyl-L-homoserine -> Succinate + Homocysteine | cytosol | 2.5.1.-, 2.5.1.48 | BF29_RS15590 | -
5-Methyltetrahydropteroyltri-L-glutamate:L-homocysteine S-methyltransferase | Homocysteine + 5-Methyltetrahydropteroyltri-L-glutamate <-> L-Methionine + Tetrahydropteroyltri-L-glutamate | cytosol | 2.1.1.14 | metE [BF29_RS08650] | -
ATP:L-methionine S-adenosyltransferase | H2O + ATP + L-Methionine -> Phosphate + PPi + S-Adenosyl-L-methionine + H+ | cytosol | 2.5.1.6 | metK [BF29_RS05710] | -
S-Adenosyl-L-methionine:DNA (cytosine-5-)-methyltransferase | S-Adenosyl-L-methionine + DNA cytosine -> S-Adenosyl-homocysteine + H+ + DNA 5-methylcytosine | cytosol | 2.1.1.37 | BF29_RS07800 | -
S-Adenosyl-L-homocysteine homocysteinylribohydrolase | H2O + S-Adenosyl-homocysteine <-> Adenine + S-Ribosylhomocysteine | cytosol | 3.2.2.9 | mtnN [BF29_RS04210] | -
Methylthioadenosine methylthioribohydrolase | H2O + 5-Methylthioadenosine <-> Adenine + 5-Methylthio-D-ribose | cytosol | 3.2.2.16, 3.2.2.9 | mtnN [BF29_RS04210] | -
L-methionine:oxidized-thioredoxin S-oxidoreductase | H2O + L-Methionine + trdox <-> L-Methionine S-oxide + trdrd | cytosol | 1.8.4.13, 1.8.4.14 | msrA [BF29_RS01410] and msrA [BF29_RS01740] | -
O-acetyl-L-homoserine acetate-lyase (L-homocysteine forming) | H2S2O3 + O-Acetyl-L-homoserine + trdrd -> Acetate + H+ + Sulfite + Homocysteine + trdox | cytosol | - | BF29_RS15590 | -
5-Methyltetrahydrofolate:L-homocysteine S-methyltransferase | Homocysteine + 5-Methyltetrahydrofolate <-> L-Methionine + Tetrahydrofolate | cytosol | 2.1.1.13 | metH [BF29_RS13805] | -
O-acetyl-L-homoserine:hydrogen sulfide S-(3-amino-3-carboxypropyl)transferase | H2S + O-Acetyl-L-homoserine -> Acetate + Homocysteine | cytosol | 2.5.1.49, 4.2.99.10 | BF29_RS15590 | -
Succinyl-CoA:L-homoserine O-succinyltransferase | Succinyl-CoA + L-Homoserine -> CoA + O-Succinyl-L-homoserine | cytosol | 2.3.1.46 | metA [BF29_RS15295] | -
O-Succinyl-L-homoserine succinate-lyase (deaminating; 2-oxobutanoate-forming) | H2O + O-Succinyl-L-homoserine -> NH3 + Succinate + H+ + 2-Oxobutyrate | cytosol | 2.5.1.48, 4.3.1.- | BF29_RS14595 | -

Genes: cysE, mtnN, cysK, BF29_RS15590, metE, BF29_RS07785, metC, BF29_RS13370, metK, BF29_RS14595, msrA, BF29_RS07800, metH, metA